AGORA2 Streptococcus equinus ATCC 9812: Alanine and aspartate metabolism
Organism: Streptococcus equinus ATCC 9812
8 reactions and 15 genes.

- L-alanine <-> D-alanine in the cytosol. Alanine Racemase (EC 5.1.1.1), encoded by 525379.3.133.peg or 525379.3.134.peg or 525379.3.135.peg or 525379.3.758.peg.
- 2 D-alanine + ATP -> ADP + D-Alanyl-D-alanine + proton + hydrogenphosphate in the cytosol. D-alanine--D-alanine ligase (EC 6.3.2.4), encoded by 525379.3.peg.1050.
- N(omega)-(L-Arginino)succinate <-> L-arginine + Fumarate in the cytosol. Argininosuccinate Lyase (EC 4.3.2.1), encoded by 525379.3.1391_25.peg or 525379.3.867_26.peg.
- L-aspartate + ATP + L-citrulline -> AMP + N(omega)-(L-Arginino)succinate + proton + Diphosphate in the cytosol. Argininosuccinate Synthase (EC 6.3.4.5), encoded by 525379.3.868_23.peg.
- L-aspartate + ATP + Ammonium -> AMP + L-asparagine + proton + Diphosphate in the cytosol. asparagine synthetase (EC 6.3.1.1), encoded by 525379.3.15.peg.
- L-asparagine + Water -> L-aspartate + Ammonium in the cytosol. L-Asparagine Amidohydrolase / Cyanoamino Acid Metabolism / Nitrogen Metabolism Ec:3.5.1.1 Ec:3.5.1.38, encoded by 525379.3.752_15.peg.
- L-aspartate -> Fumarate + Ammonium in the cytosol. L-aspartase (EC 4.3.1.1), encoded by 525379.3.peg.1522.
- 2-Oxoglutarate + L-aspartate <-> L-glutamate + Oxaloacetate in the cytosol. Aspartate Transaminase (EC 2.6.1.1), encoded by 525379.3.1208.peg or 525379.3.1214.peg or 525379.3.371.peg or 525379.3.487.peg.